D-arabinose degradation I in an organism or community that the file does not name
Subsystem of filtered-Reactions.tbl (DriesClose/Validation-PaRMMoSaHN), a genome-scale metabolic model of an organism or community that the file does not name. It holds 5 reactions and 4 genes.

- D-Arabinose ⇌ D-Ribulose in the cytosol. D-arabinose aldose-ketose-isomerase (EC 5.3.1.3), encoded by KMAKEL_02390.
- L-Fucose ⇌ L-Fuculose in the cytosol. L-fucose aldose-ketose-isomerase (EC 5.3.1.25), encoded by KMAKEL_02390.
- ATP + L-Fuculose → H+ + ADP + L-Fuculose1-phosphate in the cytosol. ATP:L-fuculose 1-phosphotransferase (EC 2.7.1.51), encoded by KMAKEL_02345 or KMAKEL_05895.
- L-Fuculose1-phosphate ⇌ Glycerone-phosphate + L-Lactaldehyde in the cytosol. L-Fuculose-1-phosphate lactaldehyde-lyase (EC 4.1.2.17), encoded by KMAKEL_02465.
- D-Arabinose ⇌ alpha-D-Ribulose in the cytosol. D-arabinose aldose-ketose-isomerase (EC 5.3.1.3), encoded by KMAKEL_02390.